Organism: Mus musculus
Category: Metabolic

Reactions and transport:
1. NADH + Dihydroxyacetone phosphate + Hydrogen Ion => NAD + Glycerol 3-phosphate; catalyst: Glycerol-3-phosphate dehydrogenase [NAD(+)], cytoplasmic (Gpd1)
2. Anteisoheneicosanoyl-CoA + Glycerol 3-phosphate => Coenzyme A + LPA(a-21:0/0:0); catalyst: Glycerol-3-phosphate acyltransferase 1, mitochondrial (Gpam)
3. Transport: LPA(a-21:0/0:0) [Mitochondrial Outer Membrane] => LPA(a-21:0/0:0) [Endoplasmic Reticulum Membrane]
4. Isodocosanoyl-CoA + LPA(a-21:0/0:0) => Coenzyme A + PA(a-21:0/i-22:0); catalyst: 1-acyl-sn-glycerol-3-phosphate acyltransferase beta (Agpat2)
5. Water + PA(a-21:0/i-22:0) => DG(a-21:0/i-22:0/0:0) + Phosphate; catalyst: Phosphatidate phosphatase LPIN1 (Lpin1)
6. Isotetracosanoyl-CoA + DG(a-21:0/i-22:0/0:0) => Coenzyme A + TG(a-21:0/i-22:0/i-24:0); catalyst: Diacylglycerol O-acyltransferase 1 (Dgat1)

Linked pathways:
Glycolysis via Dihydroxyacetone phosphate

Proteins:
Diacylglycerol O-acyltransferase 1 (Dgat1, Q9Z2A7); Glycerol-3-phosphate acyltransferase 1, mitochondrial (Gpam, Q61586); Phosphatidate phosphatase LPIN1 (Lpin1, Q91ZP3); 1-acyl-sn-glycerol-3-phosphate acyltransferase beta (Agpat2, Q8K3K7); Glycerol-3-phosphate dehydrogenase [NAD(+)], cytoplasmic (Gpd1, P13707)

Metabolites:
Anteisoheneicosanoyl-CoA; Coenzyme A; DG(a-21:0/i-22:0/0:0); Dihydroxyacetone phosphate; Glycerol 3-phosphate; Hydrogen Ion; Isodocosanoyl-CoA; Isotetracosanoyl-CoA; LPA(a-21:0/0:0); NAD; NADH; PA(a-21:0/i-22:0); Phosphate; TG(a-21:0/i-22:0/i-24:0); Water

Summary:
A triglyceride (TG, triacylglycerol, TAG, or triacylglyceride) is an ester derived from glycerol and three fatty acids. Triglycerides are the main constituents of body fat in humans and other animals, as well as vegetable fat. They are also present in the blood to enable the bidirectional transference of adipose fat and blood glucose from the liver, and are a major component of human skin oils (Wikipedia). De novo biosynthesis of triglycerides is also known as the phosphatidic acid pathway, and it is mainly associated with the liver and adipose tissue. All membrane-localized enzymes are coloured dark green in the image. First, dihydroxyacetone phosphate (or glycerone phosphate) from glycolysis is used by the cytosolic enzyme glycerol-3-phosphate dehydrogenase [NAD(+)] to synthesize sn-glycerol 3-phosphate. Second, the mitochondrial outer membrane enzyme glycerol-3-phosphate acyltransferase esterifies an acyl-group to the sn-1 position of sn-glycerol 3-phosphate to form 1-acyl-sn-glycerol 3-phosphate (lysophosphatidic acid or LPA). The next three steps are localized to the endoplasmic reticulum membrane. The enzyme 1-acyl-sn-glycerol-3-phosphate acyltransferase converts LPA into phosphatidic acid (1,2-diacyl-sn-glycerol 3-phosphate) by esterifying an acyl-group to the sn-2 position of the glycerol backbone. Next, magnesium-dependent phosphatidate phosphatase catalyzes the conversion of phosphatidic acid into diacylglycerol. Last, the enzyme diacylglycerol O-acyltransferase synthesizes triacylglycerol from diacylglycerol and a fatty acyl-CoA.

Pathway: De Novo Triacylglycerol Biosynthesis TG(a-21:0/i-22:0/i-24:0) (SMP0103353, PW104393)